One subsystem of AGORA2 Staphylococcus aureus M1291, a genome-scale metabolic model of Staphylococcus aureus M1291, version 2.01: 184 reactions and 146 genes (part 1 of 2).

1. 2-Oxobutanoate transport via proton symport, reversible
   2-Oxobutanoate [extracellular space] + H+ [extracellular space] <=> 2-Oxobutanoate [cytosol] + H+ [cytosol]

2. Acetaldehyde Reversible Transport
   Acetaldehyde [extracellular space] <=> Acetaldehyde [cytosol]

3. N-Acetyl-D-glucosamine transport via PEP:Pyr PTS, EC 2.7.1.69
   N-acetyl-D-glucosamine [extracellular space] + Phosphoenolpyruvate [cytosol] => N-acetyl-D-glucosamine 6-phosphate(2-) [cytosol] + Pyruvate [cytosol]
   Genes: (U7M_RS05075 or U7M_RS12105) and (U7M_RS12105 or U7M_RS05075) and U7M_RS08775 and unknown gene

4. N-acetylneuraminic acid uptake via ABC transporter
   N-acetylneuraminate [extracellular space] + ATP [cytosol] + H2O [cytosol] => N-acetylneuraminate [cytosol] + ADP [cytosol] + H+ [cytosol] + phosphate [cytosol]

5. R acetoin diffusion
   (R)-Acetoin [extracellular space] <=> (R)-Acetoin [cytosol]

6. acetate transporter
   Acetate [extracellular space] <=> Acetate [cytosol]

7. Adenosine Transport Cnt3
   Adenosine [extracellular space] + H+ [extracellular space] <=> Adenosine [cytosol] + H+ [cytosol]
   Genes: U7M_RS06275

8. 2-oxoglutarate reversible transport via symport
   2-Oxoglutarate [extracellular space] + H+ [extracellular space] <=> 2-Oxoglutarate [cytosol] + H+ [cytosol]
   Genes: U7M_RS16945

9. L-alanyl-L-aspartate transport via ABC system
   L-alanyl-L-aspartate [extracellular space] + ATP [cytosol] + H2O [cytosol] => ADP [cytosol] + L-alanyl-L-aspartate [cytosol] + H+ [cytosol] + phosphate [cytosol]
   Genes: (U7M_RS08330 or U7M_RS08310) or (U7M_RS08340 or U7M_RS08300) or (U7M_RS08325 or U7M_RS08305) or U7M_RS15835 or (U7M_RS08315 or U7M_RS08320 or U7M_RS04935)

10. L-alanyl-L-glutamine transport via ABC system
   L-alanyl-L-glutamine [extracellular space] + ATP [cytosol] + H2O [cytosol] => ADP [cytosol] + L-alanyl-L-glutamine [cytosol] + H+ [cytosol] + phosphate [cytosol]
   Genes: (U7M_RS08330 or U7M_RS08310) or (U7M_RS08300 or U7M_RS08340) or (U7M_RS08305 or U7M_RS08325) or U7M_RS15835 or (U7M_RS08315 or U7M_RS04935 or U7M_RS08320)

11. L-alanyl-L-glutamate transport via ABC system
   L-alanyl-L-glutamate [extracellular space] + ATP [cytosol] + H2O [cytosol] => ADP [cytosol] + L-alanyl-L-glutamate [cytosol] + H+ [cytosol] + phosphate [cytosol]
   Genes: (U7M_RS08330 or U7M_RS08310) or (U7M_RS08340 or U7M_RS08300) or (U7M_RS08305 or U7M_RS08325) or U7M_RS15835 or (U7M_RS08320 or U7M_RS04935 or U7M_RS08315)

12. L-alanylglycine transport via ABC system
   L-alanylglycine [extracellular space] + ATP [cytosol] + H2O [cytosol] => ADP [cytosol] + L-alanylglycine [cytosol] + H+ [cytosol] + phosphate [cytosol]
   Genes: (U7M_RS08310 or U7M_RS08330) or (U7M_RS08340 or U7M_RS08300) or (U7M_RS08325 or U7M_RS08305) or U7M_RS15835 or (U7M_RS04935 or U7M_RS08320 or U7M_RS08315)

13. L-alanyl-L-histidine transport via ABC system
   L-alanyl-L-histidine [extracellular space] + ATP [cytosol] + H2O [cytosol] => ADP [cytosol] + L-alanyl-L-histidine [cytosol] + H+ [cytosol] + phosphate [cytosol]
   Genes: (U7M_RS08310 or U7M_RS08330) or (U7M_RS08300 or U7M_RS08340) or (U7M_RS08325 or U7M_RS08305) or U7M_RS15835 or (U7M_RS08315 or U7M_RS04935 or U7M_RS08320)

14. L-alanyl-L-leucine transport via ABC system
   L-alanyl-L-leucine [extracellular space] + ATP [cytosol] + H2O [cytosol] => ADP [cytosol] + L-alanyl-L-leucine [cytosol] + H+ [cytosol] + phosphate [cytosol]
   Genes: (U7M_RS08330 or U7M_RS08310) or (U7M_RS08340 or U7M_RS08300) or (U7M_RS08325 or U7M_RS08305) or U7M_RS15835 or (U7M_RS08315 or U7M_RS04935 or U7M_RS08320)

15. Transport of Alanine via Pat4
   L-alanine [extracellular space] <=> L-alanine [cytosol]
   Genes: 1158484.3.1602.peg or 1158484.3.2319.peg

16. L-alanyl-L-threonine transport via ABC system
   L-alanyl-L-threonine [extracellular space] + ATP [cytosol] + H2O [cytosol] => ADP [cytosol] + L-alanyl-L-threonine [cytosol] + H+ [cytosol] + phosphate [cytosol]
   Genes: (U7M_RS08310 or U7M_RS08330) or (U7M_RS08300 or U7M_RS08340) or (U7M_RS08305 or U7M_RS08325) or U7M_RS15835 or (U7M_RS08315 or U7M_RS04935 or U7M_RS08320)

17. L-alanine transport in via proton symport
   L-alanine [extracellular space] + H+ [extracellular space] => L-alanine [cytosol] + H+ [cytosol]
   Genes: U7M_RS10285

18. Alanine-Sodium Symporter
   L-alanine [extracellular space] + Sodium [extracellular space] => L-alanine [cytosol] + Sodium [cytosol]
   Genes: U7M_RS08425

19. arbutin transport via PEP:Pyr PTS
   Arbutin [extracellular space] + Phosphoenolpyruvate [cytosol] => Arbutin 6-phosphate [cytosol] + Pyruvate [cytosol]
   Genes: unknown genes and U7M_RS08775 and unknown genes

20. L-arabinose transport via ABC system, EC 3.6.3.17
   L-arabinose [extracellular space] + ATP [cytosol] + H2O [cytosol] => ADP [cytosol] + L-arabinose [cytosol] + H+ [cytosol] + phosphate [cytosol]
   Genes: U7M_RS04820

21. L-arginine transport via ABC system, EC 3.6.3.21
   L-arginine [extracellular space] + ATP [cytosol] + H2O [cytosol] => ADP [cytosol] + L-arginine [cytosol] + H+ [cytosol] + phosphate [cytosol]
   Genes: 1158484.3.1758_30.peg

22. Y+Lat2 Utilized Transport
   L-arginine [extracellular space] + Ornithine [cytosol] <=> L-arginine [cytosol] + Ornithine [extracellular space]
   Genes: 1158484.3.1064.peg or 1158484.3.19.peg or 1158484.3.2510.peg

23. arsenobetaine transport in via ABC system
   Arsenobetaine [extracellular space] + ATP [cytosol] + H2O [cytosol] => ADP [cytosol] + Arsenobetaine [cytosol] + H+ [cytosol] + phosphate [cytosol]
   Genes: unknown genes and U7M_RS07270

24. arsenobetaine transport in via proton symport
   Arsenobetaine [extracellular space] + H+ [extracellular space] <=> Arsenobetaine [cytosol] + H+ [cytosol]
   Genes: U7M_RS14470 or U7M_RS10250

25. arsenite transport via diffusion
   arsenite [extracellular space] <=> arsenite [cytosol]
   Genes: U7M_RS12330

26. Arsenate transport via permease
   arsenate [extracellular space] <=> arsenate [cytosol]
   Genes: U7M_RS12330

27. L-aspartate reversible transport via proton symport
   L-aspartate [extracellular space] + H+ [extracellular space] <=> L-aspartate [cytosol] + H+ [cytosol]
   Genes: U7M_RS15425

28. Biotin transport via ABC system
   ATP [cytosol] + Biotin [extracellular space] + H2O [cytosol] => ADP [cytosol] + Biotin [cytosol] + H+ [cytosol] + phosphate [cytosol]

29. Benzamide transport via proton symport
   Benzamide [extracellular space] + H+ [extracellular space] <=> Benzamide [cytosol] + H+ [cytosol]

30. beta-glucuronidase reaction product export Benzoate
   benzoate [cytosol] => benzoate [extracellular space]

31. Calcium transport via proton antiport, irreversible
   calcium(2+) [extracellular space] + H+ [cytosol] => calcium(2+) [cytosol] + H+ [extracellular space]

32. cadmium transport out via ABC system, EC 3.6.3.3, 3.6.3.46
   ATP [cytosol] + Cadmium [cytosol] + H2O [cytosol] => ADP [cytosol] + Cadmium [extracellular space] + H+ [cytosol] + phosphate [cytosol]
   Genes: U7M_RS16265

33. L-cysteinylglycine transport via ABC system
   ATP [cytosol] + L-cysteinylglycine [extracellular space] + H2O [cytosol] => ADP [cytosol] + L-cysteinylglycine [cytosol] + H+ [cytosol] + phosphate [cytosol]
   Genes: (U7M_RS08310 or U7M_RS08330) or (U7M_RS08300 or U7M_RS08340) or (U7M_RS08305 or U7M_RS08325) or U7M_RS15835 or (U7M_RS04935 or U7M_RS08320 or U7M_RS08315)

34. choline transport via ABC system
   ATP [cytosol] + Choline [extracellular space] + H2O [cytosol] => ADP [cytosol] + Choline [cytosol] + H+ [cytosol] + phosphate [cytosol]
   Genes: (U7M_RS15735 and U7M_RS15740 and U7M_RS15745 and U7M_RS15730) or U7M_RS07275

35. choline transport via proton symport, reversible
   Choline [extracellular space] + H+ [extracellular space] <=> Choline [cytosol] + H+ [cytosol]
   Genes: U7M_RS16550

36. Choline ABC transport
   ATP [cytosol] + Choline sulfate [extracellular space] + H2O [cytosol] => ADP [cytosol] + Choline sulfate [cytosol] + H+ [cytosol] + phosphate [cytosol]
   Genes: U7M_RS15735 and U7M_RS15740 and U7M_RS15745 and U7M_RS15730

37. CO2 Transporter via Diffusion
   CO2 [extracellular space] <=> CO2 [cytosol]

38. cobalt transport in/out via permease (no H+)
   Co2+ [cytosol] <=> Co2+ [extracellular space]
   Genes: U7M_RS15240 or U7M_RS15395

39. L-carnitine transport via ABC system
   ATP [cytosol] + L-Carnitine [extracellular space] + H2O [cytosol] => ADP [cytosol] + L-Carnitine [cytosol] + H+ [cytosol] + phosphate [cytosol]
   Genes: U7M_RS15745 and U7M_RS15730 and U7M_RS15735 and U7M_RS15740

40. Crotono-betaine ABC transport
   ATP [cytosol] + crotonobetaine [extracellular space] + H2O [cytosol] => ADP [cytosol] + crotonobetaine [cytosol] + H+ [cytosol] + phosphate [cytosol]
   Genes: unknown genes and U7M_RS07270

41. L-cysteine transport via ABC system, EC 3.6.3.21
   ATP [cytosol] + L-cysteine [extracellular space] + H2O [cytosol] => ADP [cytosol] + L-cysteine [cytosol] + H+ [cytosol] + phosphate [cytosol]
   Genes: U7M_RS15575

42. cytidine transport in via proton symport
   Cytidine [extracellular space] + H+ [extracellular space] => Cytidine [cytosol] + H+ [cytosol]
   Genes: U7M_RS06275

43. Cytidine Transport in via Sodium Symport
   Cytidine [extracellular space] + Sodium [extracellular space] => Cytidine [cytosol] + Sodium [cytosol]
   Genes: U7M_RS05305

44. diacetyl transport out via proton antiport
   Diacetyl [cytosol] + H+ [extracellular space] => Diacetyl [extracellular space] + H+ [cytosol]

45. deoxyadenosine transport in via proton symport reversible
   2-deoxyadenosine [extracellular space] + H+ [extracellular space] <=> 2-deoxyadenosine [cytosol] + H+ [cytosol]
   Genes: unknown gene and U7M_RS06275

46. D-Alanine Transport via Proton Symport
   D-alanine [extracellular space] + H+ [extracellular space] <=> D-alanine [cytosol] + H+ [cytosol]
   Genes: (U7M_RS11960 or U7M_RS15695) or U7M_RS10285 or ((U7M_RS11960 or U7M_RS15695) and unknown gene)

47. deoxycytidine transport in via proton symport reversible
   Deoxycytidine [extracellular space] + H+ [extracellular space] <=> Deoxycytidine [cytosol] + H+ [cytosol]
   Genes: U7M_RS06275

48. Gemcitabine (2,2-difluorodeoxycytidine) Purine nucleoside ABC transporter
   ATP [cytosol] + Gemcitabine [extracellular space] + H2O [cytosol] => ADP [cytosol] + Gemcitabine [cytosol] + H+ [cytosol] + phosphate [cytosol]

49. 2,2-Difluorodeoxyuridine export
   2,2-Difluorodeoxyuridine [cytosol] => 2,2-Difluorodeoxyuridine [extracellular space]

50. deoxyguanosine transport in via proton symport
   Deoxyguanosine [extracellular space] + H+ [extracellular space] => Deoxyguanosine [cytosol] + H+ [cytosol]
   Genes: U7M_RS06275

51. deoxyinosine transport in via proton symport
   Deoxyinosine [extracellular space] + H+ [extracellular space] => Deoxyinosine [cytosol] + H+ [cytosol]
   Genes: U7M_RS06275

52. Deoxyribose transport via ABC system
   ATP [cytosol] + 2-deoxy-D-ribose [extracellular space] + H2O [cytosol] => ADP [cytosol] + 2-deoxy-D-ribose [cytosol] + H+ [cytosol] + phosphate [cytosol]
   Genes: U7M_RS05095 and unknown genes

53. d_Serine transport via proton symport
   H+ [extracellular space] + D-serine [extracellular space] <=> H+ [cytosol] + D-serine [cytosol]
   Genes: U7M_RS11960 or U7M_RS15695

54. deoxyuridine transport in via proton symport
   Deoxyuridine [extracellular space] + H+ [extracellular space] => Deoxyuridine [cytosol] + H+ [cytosol]
   Genes: U7M_RS06275

55. D-Lactate Transport via Proton Symport
   H+ [extracellular space] + D-lactate [extracellular space] <=> H+ [cytosol] + D-lactate [cytosol]

56. ethanol reversible transport via proton symport
   Ethanol [extracellular space] + H+ [extracellular space] <=> Ethanol [cytosol] + H+ [cytosol]

57. Fucose 1-phosphate transport via phosphate antiport
   L-Fucose 1-phosphate [extracellular space] + 2 phosphate [cytosol] <=> L-Fucose 1-phosphate [cytosol] + 2 phosphate [extracellular space]
   Genes: U7M_RS04860

58. iron (II) transport via ABC system
   ATP [cytosol] + Fe2+ [extracellular space] + H2O [cytosol] => ADP [cytosol] + Fe2+ [cytosol] + H+ [cytosol] + phosphate [cytosol]
   Genes: U7M_RS16395 or U7M_RS16230

59. iron (III) transport via ABC system, EC 3.6.3.30
   ATP [cytosol] + Fe3+ [extracellular space] + H2O [cytosol] => ADP [cytosol] + Fe3+ [cytosol] + H+ [cytosol] + phosphate [cytosol]

60. iron III transport
   Fe3+ [extracellular space] => Fe3+ [cytosol]
   Genes: U7M_RS05455 and U7M_RS05450

61. Ferrichrome transport via ABC module
   ATP [cytosol] + Ferrichrome [extracellular space] + H2O [cytosol] => ADP [cytosol] + Ferrichrome [cytosol] + H+ [cytosol] + phosphate [cytosol]
   Genes: (U7M_RS07340 and U7M_RS07335 and (U7M_RS07325 or U7M_RS07330)) or (unknown gene and U7M_RS06905 and unknown genes or (U7M_RS14425 and U7M_RS14420) or (U7M_RS14430 or U7M_RS08545 or U7M_RS04340)

62. iron (III) dicitrate transport via ABC system
   ATP [cytosol] + 2 Citrate [extracellular space] + Fe3+ [extracellular space] + H2O [cytosol] => ADP [cytosol] + 2 Citrate [cytosol] + Fe3+ [cytosol] + H+ [cytosol] + phosphate [cytosol]
   Genes: U7M_RS06720

63. Folate Transport by ABCa11
   ATP [cytosol] + Folate [cytosol] + H2O [cytosol] => ADP [cytosol] + Folate [extracellular space] + H+ [cytosol] + phosphate [cytosol]
   Genes: 1158484.3.2102_27.peg

64. formate transport in via proton symport
   Formate [extracellular space] + H+ [extracellular space] <=> Formate [cytosol] + H+ [cytosol]
   Genes: U7M_RS15520 or U7M_RS05265

65. D-fructose transport via PEP:Pyr PTS
   D-Fructose [extracellular space] + Phosphoenolpyruvate [cytosol] => D-Fructose 1-phosphate [cytosol] + Pyruvate [cytosol]
   Genes: U7M_RS07165 and U7M_RS07165 and U7M_RS08775 and U7M_RS07165 and unknown gene

66. Glucose-6-phosphate transport via phosphate antiport
   D-Glucose 6-phosphate [extracellular space] + 2 phosphate [cytosol] => D-Glucose 6-phosphate [cytosol] + 2 phosphate [extracellular space]
   Genes: U7M_RS04860

67. Galactitol transport via PEP:Pyr PTS
   galactitol [extracellular space] + Phosphoenolpyruvate [cytosol] => Galactitol 1-phosphate [cytosol] + Pyruvate [cytosol]
   Genes: U7M_RS04980 and unknown gene and U7M_RS04975 and U7M_RS04985 and U7M_RS08775

68. D-galactose transport via ABC system, EC 3.6.3.17
   ATP [cytosol] + D-Galactose [extracellular space] + H2O [cytosol] => ADP [cytosol] + D-Galactose [cytosol] + H+ [cytosol] + phosphate [cytosol]

69. D-glucosamine transport via PEP:Pyr PTS
   D-Glucosamine [extracellular space] + Phosphoenolpyruvate [cytosol] => D-Glucosamine 6-phosphate [cytosol] + Pyruvate [cytosol]
   Genes: unknown gene and U7M_RS08775

70. gbbtn[c] ABC transport
   ATP [cytosol] + gamma-butyrobetaine [extracellular space] + H2O [cytosol] => ADP [cytosol] + gamma-butyrobetaine [cytosol] + H+ [cytosol] + phosphate [cytosol]
   Genes: U7M_RS07270 and unknown genes

71. D-gluconate transport via proton symport, reversible
   D-gluconate [extracellular space] + H+ [extracellular space] <=> D-gluconate [cytosol] + H+ [cytosol]
   Genes: U7M_RS16000

72. D-glucose transport via ABC system, EC 3.6.3.17
   ATP [cytosol] + D-glucose [extracellular space] + H2O [cytosol] => ADP [cytosol] + D-glucose [cytosol] + H+ [cytosol] + phosphate [cytosol]
   Genes: U7M_RS04820

73. D-glucose transport via PEP:Pyr PTS
   D-glucose [extracellular space] + Phosphoenolpyruvate [cytosol] => D-Glucose 6-phosphate [cytosol] + Pyruvate [cytosol]
   Genes: ((U7M_RS16170 or U7M_RS04705) and (U7M_RS16170 or U7M_RS04705 or U7M_RS10610) and (U7M_RS16170 or U7M_RS04705)) or ((U7M_RS04705 or U7M_RS16170) and (U7M_RS10610 or U7M_RS04705 or U7M_RS16170) and U7M_RS08775 and (U7M_RS16170 or U7M_RS04705) and unknown gene) or (U7M_RS04960 and U7M_RS04960)

74. L-glutamine transport via ABC system, EC 3.6.3.21
   ATP [cytosol] + L-glutamine [extracellular space] + H2O [cytosol] => ADP [cytosol] + L-glutamine [cytosol] + H+ [cytosol] + phosphate [cytosol]
   Genes: 1158484.3.1757_24.peg

75. L-glutamate transport via ABC system, EC 3.6.3.21
   ATP [cytosol] + L-glutamate [extracellular space] + H2O [cytosol] => ADP [cytosol] + L-glutamate [cytosol] + H+ [cytosol] + phosphate [cytosol]
   Genes: U7M_RS12780

76. L-glutamate transport via proton symport, reversible
   L-glutamate [extracellular space] + H+ [extracellular space] <=> L-glutamate [cytosol] + H+ [cytosol]
   Genes: U7M_RS15425

77. Glycyl-L-asparagine transport via ABC system
   ATP [cytosol] + Glycyl-L-asparagine [extracellular space] + H2O [cytosol] => ADP [cytosol] + Glycyl-L-asparagine [cytosol] + H+ [cytosol] + phosphate [cytosol]
   Genes: (U7M_RS08330 or U7M_RS08310) or (U7M_RS08340 or U7M_RS08300) or (U7M_RS08305 or U7M_RS08325) or U7M_RS15835 or (U7M_RS08320 or U7M_RS04935 or U7M_RS08315)

78. Glycyl-L-aspartate transport via ABC system
   ATP [cytosol] + Glycyl-L-aspartate [extracellular space] + H2O [cytosol] => ADP [cytosol] + Glycyl-L-aspartate [cytosol] + H+ [cytosol] + phosphate [cytosol]
   Genes: (U7M_RS08330 or U7M_RS08310) or (U7M_RS08300 or U7M_RS08340) or (U7M_RS08305 or U7M_RS08325) or U7M_RS15835 or (U7M_RS04935 or U7M_RS08320 or U7M_RS08315)

79. Glycine betaine transport via ABC system
   ATP [cytosol] + glycine betaine [extracellular space] + H2O [cytosol] => ADP [cytosol] + glycine betaine [cytosol] + H+ [cytosol] + phosphate [cytosol]
   Genes: (unknown gene and U7M_RS07270 and unknown gene) or U7M_RS07270

80. Glycine betaine transport via proton symport, reversible
   glycine betaine [extracellular space] + H+ [extracellular space] <=> glycine betaine [cytosol] + H+ [cytosol]
   Genes: U7M_RS14470 or U7M_RS10250

81. glycerol-3-phosphate transport in via proton symport irreversible
   Glycerol 3-phosphate [extracellular space] + H+ [extracellular space] => Glycerol 3-phosphate [cytosol] + H+ [cytosol]
   Genes: U7M_RS05420

82. Gly-Cys ABC transporter
   ATP [cytosol] + Gly-Cys [extracellular space] + H2O [cytosol] => ADP [cytosol] + Gly-Cys [cytosol] + H+ [cytosol] + phosphate [cytosol]
   Genes: (U7M_RS08310 or U7M_RS08330) or (U7M_RS08340 or U7M_RS08300) or (U7M_RS08305 or U7M_RS08325) or U7M_RS15835 or (U7M_RS08315 or U7M_RS08320 or U7M_RS04935)

83. Glycerol Transport via Channel
   Glycerol [cytosol] <=> Glycerol [extracellular space]
   Genes: U7M_RS09995

84. Glycyl-L-glutamine transport via ABC system
   ATP [cytosol] + Glycyl-L-glutamine [extracellular space] + H2O [cytosol] => ADP [cytosol] + Glycyl-L-glutamine [cytosol] + H+ [cytosol] + phosphate [cytosol]
   Genes: (U7M_RS08310 or U7M_RS08330) or (U7M_RS08340 or U7M_RS08300) or (U7M_RS08325 or U7M_RS08305) or U7M_RS15835 or (U7M_RS08315 or U7M_RS04935 or U7M_RS08320)

85. Glycyl-L-glutamate transport via ABC system
   ATP [cytosol] + Glycyl-L-glutamate [extracellular space] + H2O [cytosol] => ADP [cytosol] + Glycyl-L-glutamate [cytosol] + H+ [cytosol] + phosphate [cytosol]
   Genes: (U7M_RS08310 or U7M_RS08330) or (U7M_RS08300 or U7M_RS08340) or (U7M_RS08305 or U7M_RS08325) or U7M_RS15835 or (U7M_RS08315 or U7M_RS04935 or U7M_RS08320)

86. Transport of Glycylleucine by the Apical Pept1 Amino Acid Transporters
   Glycylleucine [extracellular space] + H+ [extracellular space] => Glycylleucine [cytosol] + H+ [cytosol]
   Genes: (U7M_RS08310 or U7M_RS08330) or (U7M_RS08340 or U7M_RS08300) or (U7M_RS08325 or U7M_RS08305) or U7M_RS15835 or (U7M_RS04935 or U7M_RS08320 or U7M_RS08315)

87. Glycyl-L-methionine transport via ABC system
   ATP [cytosol] + Glycyl-L-methionine [extracellular space] + H2O [cytosol] => ADP [cytosol] + Glycyl-L-methionine [cytosol] + H+ [cytosol] + phosphate [cytosol]
   Genes: (U7M_RS08330 or U7M_RS08310) or (U7M_RS08300 or U7M_RS08340) or (U7M_RS08305 or U7M_RS08325) or U7M_RS15835 or (U7M_RS08315 or U7M_RS08320 or U7M_RS04935)

Subsystem: Transport, extracellular